Prokaryote_Universal (emmamglass/reconstructor): juglone degradation
Organism: an organism or community that the file does not name
3 reactions.
The model file names no subsystems; reactions are grouped by the subsystem or pathway that their identifiers have in BiGG, VMH, KEGG or MetaCyc, so a group may be only a fragment of its pathway.

reaction | equation | compartment | EC | gene rule | PMID
rxn44251_c | O2 + 2 Juglone -> 2 H+ + 2 3,5-Dihydroxy-1,4-naphthoquinone | cytosol | 1.17.3.4 | - | -
rxn45965_c: 3-hydroxyjuglone reductase | NAD + 3,5-dihydroxy-1,4-naphthoquinol <-> NADH + 2 H+ + 3,5-Dihydroxy-1,4-naphthoquinone | cytosol | 1.1.1.M32 | - | -
rxn48538_c | H2O + O2 + 3,5-dihydroxy-1,4-naphthoquinol -> Pyruvate + 2 H+ + 2,3-Dihydroxybenzoate | cytosol | - | - | -